A KEGG organism pathway
Organism: Shewanella sp. JNE2 (Prokaryotes > Bacteria > other Gammaproteobacteria > Shewanella)
The steps and any description are KEGG's general ones. This genome's genes are matched to them by orthology.

[Reaction sequence 1]
1) D-Fructose 6-phosphate => D-Glucosamine 6-phosphate. L-Glutamine + D-Fructose 6-phosphate <=> L-Glutamate + D-Glucosamine 6-phosphate (R00768, EC 2.6.1.16). Catalysed by glutamine---fructose-6-phosphate transaminase (isomerizing): glmS (MZ182_20205).
2) D-Glucosamine 6-phosphate <=> alpha-D-Glucosamine 1-phosphate. alpha-D-Glucosamine 1-phosphate <=> D-Glucosamine 6-phosphate (R02060, EC 5.4.2.10). Catalysed by phosphoglucosamine mutase: glmM (MZ182_13285), glmM (MZ182_15380).
3) alpha-D-Glucosamine 1-phosphate => N-Acetyl-alpha-D-glucosamine 1-phosphate. Acetyl-CoA + alpha-D-Glucosamine 1-phosphate <=> CoA + N-Acetyl-alpha-D-glucosamine 1-phosphate (R05332, EC 2.3.1.157). Catalysed by bifunctional UDP-N-acetylglucosamine pyrophosphorylase / glucosamine-1-phosphate N-acetyltransferase: glmU (MZ182_20220).
4) N-Acetyl-alpha-D-glucosamine 1-phosphate => UDP-N-acetyl-alpha-D-glucosamine. UTP + N-Acetyl-alpha-D-glucosamine 1-phosphate <=> Diphosphate + UDP-N-acetyl-alpha-D-glucosamine (R00416, EC 2.7.7.23). Catalysed by bifunctional UDP-N-acetylglucosamine pyrophosphorylase / glucosamine-1-phosphate N-acetyltransferase: glmU.
5) UDP-N-acetyl-alpha-D-glucosamine => UDP-N-acetyl-3-(1-carboxyvinyl)-D-glucosamine. Phosphoenolpyruvate + UDP-N-acetyl-alpha-D-glucosamine <=> UDP-N-acetyl-3-(1-carboxyvinyl)-D-glucosamine + Orthophosphate (R00660, EC 2.5.1.7). Catalysed by UDP-N-acetylglucosamine 1-carboxyvinyltransferase: murA (MZ182_03335).
6) UDP-N-acetyl-3-(1-carboxyvinyl)-D-glucosamine => UDP-N-acetylmuramate. UDP-N-acetylmuramate + NAD+ <=> UDP-N-acetyl-3-(1-carboxyvinyl)-D-glucosamine + NADH + H+ (R03191, EC 1.3.1.98). Catalysed by UDP-N-acetylmuramate dehydrogenase: murB (MZ182_00715). Alternatively: UDP-N-acetylmuramate + NADP+ <=> UDP-N-acetyl-3-(1-carboxyvinyl)-D-glucosamine + NADPH + H+ (R03192, EC 1.3.1.98). Catalysed by UDP-N-acetylmuramate dehydrogenase: murB.

[Reaction sequence 2]
1) 1,6-Anhydro-N-acetyl-beta-muramate => N-Acetylmuramic acid 6-phosphate. ATP + 1,6-Anhydro-N-acetyl-beta-muramate + H2O <=> ADP + N-Acetylmuramic acid 6-phosphate (R12755, EC 2.7.1.170). Catalysed by anhydro-N-acetylmuramic acid kinase: MZ182_05350.
2) N-Acetylmuramic acid 6-phosphate => N-Acetylmuramate. N-Acetylmuramic acid 6-phosphate + H2O <=> N-Acetylmuramate + Orthophosphate (R11785, EC 3.1.3.105). Catalysed by N-acetyl-D-muramate 6-phosphate phosphatase: MZ182_10380.
3) N-Acetylmuramate => N-Acetylmuramic acid alpha-1-phosphate. N-Acetylmuramate + ATP <=> N-Acetylmuramic acid alpha-1-phosphate + ADP (R11024, EC 2.7.1.221). Catalysed by N-acetylmuramate 1-kinase: MZ182_04655.
4) N-Acetylmuramic acid alpha-1-phosphate => UDP-N-acetylmuramate. N-Acetylmuramic acid alpha-1-phosphate + UTP <=> UDP-N-acetylmuramate + Diphosphate (R11025, EC 2.7.7.99). Catalysed by N-acetyl-alpha-D-muramate 1-phosphate uridylyltransferase: MZ182_04660.

[Reaction sequence 3]
1) UDP-glucose <=> UDP-alpha-D-galactose (R00291, EC 5.1.3.2). Catalysed by UDP-glucose 4-epimerase: galE (MZ182_06615).
2) UDP-alpha-D-galactose <=> UDP-alpha-D-galactofuranose (R00505, EC 5.4.99.9). Catalysed by UDP-galactopyranose mutase: glf (MZ182_00300).

[Reaction sequence 4 (genes listed for only part of it)]
1) alpha-D-Glucose => alpha-D-Glucose 6-phosphate. Reaction R01786 or R02189. No gene is listed for this step.
2) alpha-D-Glucose 6-phosphate <=> D-Glucose 1-phosphate. D-Glucose 1-phosphate <=> alpha-D-Glucose 6-phosphate (R00959, EC 5.4.2.2). Catalysed by phosphoglucomutase: pgm (MZ182_09555).
3) D-Glucose 1-phosphate <=> UDP-glucose. UTP + D-Glucose 1-phosphate <=> Diphosphate + UDP-glucose (R00289, EC 2.7.7.9). Catalysed by UTP--glucose-1-phosphate uridylyltransferase: galU (MZ182_06620).

[Further reactions]
  D-Mannose 6-phosphate <=> D-Mannose 1-phosphate (R01818, EC 5.4.2.8). Catalysed by phosphomannomutase: MZ182_06955.
  alpha-D-Galactose => alpha-D-Galactose 1-phosphate. ATP + alpha-D-Galactose <=> ADP + alpha-D-Galactose 1-phosphate (R01092, EC 2.7.1.6). Catalysed by galactokinase: galK (MZ182_17295).
  N-Acetyl-D-glucosamine => N-Acetyl-D-glucosamine 6-phosphate. Protein N(pi)-phospho-L-histidine + N-Acetyl-D-glucosamine <=> Protein histidine + N-Acetyl-D-glucosamine 6-phosphate (R05199, EC 2.7.1.193). Catalysed by sugar PTS system EIIA component: crr (MZ182_10620).
  N-Acetyl-D-glucosamine => N-Acetyl-alpha-D-glucosamine 1-phosphate. N-Acetyl-D-glucosamine + ATP <=> N-Acetyl-alpha-D-glucosamine 1-phosphate + ADP (R08968, EC 2.7.1.162, 2.7.1.-). Catalysed by N-acetylmuramate 1-kinase: MZ182_04655.
  Chitobiose => N-Acetyl-D-glucosamine. Chitobiose + H2O <=> 2 N-Acetyl-D-glucosamine (R00022, EC 3.2.1.52). Catalysed by beta-N-acetylhexosaminidase: nagZ (MZ182_10860).
  N-Acetylmuramate => N-Acetylmuramic acid 6-phosphate. N-Acetylmuramate + Protein N(pi)-phospho-L-histidine <=> N-Acetylmuramic acid 6-phosphate + Protein histidine (R08559, EC 2.7.1.192). Catalysed by sugar PTS system EIIA component: crr.
  alpha-D-Glucose 6-phosphate <=> beta-D-Fructose 6-phosphate (R02740, EC 5.3.1.9). Catalysed by glucose-6-phosphate isomerase: pgi (MZ182_04985).
  alpha-D-Glucose 6-phosphate <=> D-Fructose 6-phosphate (R13199, EC 5.3.1.9). Catalysed by glucose-6-phosphate isomerase: pgi.
  D-Glucose 1-phosphate <=> ADP-glucose. ATP + D-Glucose 1-phosphate <=> Diphosphate + ADP-glucose (R00948, EC 2.7.7.27). Catalysed by glucose-1-phosphate adenylyltransferase: glgC (MZ182_05975).
  D-Glucose 1-phosphate => dTDP-glucose. dTTP + D-Glucose 1-phosphate <=> Diphosphate + dTDP-glucose (R02328, EC 2.7.7.24). Catalysed by glucose-1-phosphate thymidylyltransferase: rfbA (MZ182_12805), rfbA (MZ182_13405).
  UDP-L-arabinose <=> UDP-L-arabinofuranose (R09009, EC 5.4.99.9). Catalysed by UDP-galactopyranose mutase: glf.
  D-Fructose => D-Fructose 6-phosphate. ATP + D-Fructose <=> ADP + D-Fructose 6-phosphate (R00760, EC 2.7.1.4). Catalysed by fructokinase: mak (MZ182_06560).
  D-Glucose => alpha-D-Glucose 6-phosphate. Protein N(pi)-phospho-L-histidine + D-Glucose <=> Protein histidine + alpha-D-Glucose 6-phosphate (R02738, EC 2.7.1.199). Catalysed by sugar PTS system EIIA component: crr.

Name of this pathway: Amino sugar and nucleotide sugar metabolism - Shewanella sp. JNE2
KEGG pathway shej00520
Class: Metabolism > Glycan biosynthesis and metabolism

[Modules complete in this genome]
  UDP-GlcNAc biosynthesis, prokaryotes, Fru-6P => UDP-GlcNAc (M00909)
  UDP-MurNAc biosynthesis, Fru-6P => UDP-MurNAc (M00995)
  UDP-MurNAc biosynthesis, anhMurNAc => UDP-MurNAc (M00996)
  UDP-Galf biosynthesis, UDP-Glc => UDP-Galf (M01004)
